Streptomycin biosynthesis in Flavisolibacter ginsengisoli
Subsystem of 462367.0 (lanl/friendlyNets), a genome-scale metabolic model of Flavisolibacter ginsengisoli. It holds 7 reactions and 15 genes.
The model file names no subsystems; reactions are grouped by the subsystem or pathway that their identifiers have in BiGG, VMH, KEGG or MetaCyc, so a group may be only a fragment of its pathway.

1. dTTP:alpha-D-glucose-1-phosphate thymidylyltransferase, EC 2.7.7.24
   Glucose-1-phosphate + TTP -> PPi + dTDPglucose  (cytosol)
   Genes: SHE67528.1 or SHF83345.1

2. dTDPglucose 4,6-hydro-lyase, EC 4.2.1.46
   dTDPglucose -> H2O + dTDP-4-oxo-6-deoxy-D-glucose  (cytosol)
   Genes: SHE67463.1 or SHF39378.1

3. dTDP-4-dehydro-6-deoxy-D-glucose 3,5-epimerase, EC 5.1.3.13
   dTDP-4-oxo-6-deoxy-D-glucose <-> dTDP-4-oxo-L-rhamnose  (cytosol)
   Genes: SHF69672.1

4. dTDP-6-deoxy-L-mannose:NADP+ 4-oxidoreductase, EC 1.1.1.133
   dTDP-rhamnose + NADP <-> NADPH + H+ + dTDP-4-oxo-L-rhamnose  (cytosol)
   Genes: SHF09690.1 or SHF69712.1 or SHE86578.1

5. 1D-myo-inositol-3-phosphate lyase (isomerizing), EC 5.5.1.4
   D-glucose-6-phosphate <-> Inositol 3-phosphate  (cytosol)
   Genes: SHE51964.1

6. 1D-myo-Inositol 3-phosphate phosphohydrolase, EC 3.1.3.25
   Inositol 3-phosphate + H2O -> Phosphate + L-Inositol  (cytosol)
   Genes: SHE97379.1

7. myo-Inositol:NAD+ 2-oxidoreductase, EC 1.1.1.18
   NAD + L-Inositol <-> 2-Inosose + NADH + H+  (cytosol)
   Genes: SHE32261.1 or SHE33825.1 or SHF39101.1 or SHE92749.1 or SHF51668.1